Serinicoccus-marinus (paromita98/RECONSTRUCTION-OF-GENOME-SCALE-METABOLIC-MODEL): IMPSYN-HIGH-HCO3
Organism: Serinicoccus marinus
6 reactions and 2 genes.

- Adenylosuccinate <-> AMP + Fumarate in the cytosol. N6-(1,2-dicarboxyethyl)AMP AMP-lyase (fumarate-forming) (EC 4.3.2.2), no gene assigned. KEGG R01083; MetaNetX MNXR95493.
- SAICAR <-> H+ + Fumarate + AICAR in the cytosol. 1-(5'-Phosphoribosyl)-5-amino-4-(N-succinocarboxamide)-imidazole AMP-lyase (EC 4.3.2.2), no gene assigned. MetaNetX MNXR95494.
- 10-Formyltetrahydrofolate + AICAR <-> Tetrahydrofolate + FAICAR in the cytosol. 10-Formyltetrahydrofolate:5'-phosphoribosyl-5-amino-4-imidazolecarboxamide formyltransferase (EC 2.1.2.3), encoded by NZ_CP043808_1_2313339_2311921. KEGG R04560; MetaNetX MNXR95639.
- H2O + IMP <-> FAICAR in the cytosol. IMP 1,2-hydrolase (decyclizing) (EC 3.5.4.10), encoded by NZ_CP043808_1_2313339_2311921. KEGG R01127; MetaNetX MNXR100783.
- ATP + H2CO3 + AIR -> Phosphate + H+ + ADP + 5'-Phosphoribosyl-4-carboxy-5-aminoimidazole in the cytosol. NCAIR synthetase and NCAIR mutase (EC 6.3.4.18), no gene assigned.
- ATP + L-Aspartate + 5'-Phosphoribosyl-4-carboxy-5-aminoimidazole -> Phosphate + H+ + ADP + SAICAR in the cytosol. 1-(5-Phosphoribosyl)-5-amino-4-carboxyimidazole:L-aspartate ligase (ADP-forming) (EC 6.3.2.6), encoded by NZ_CP043808_1_348659_347727. MetaNetX MNXR103158.

Genes: NZ_CP043808_1_2313339_2311921, NZ_CP043808_1_348659_347727